One subsystem of ASYN (opencobra/COBRA.papers), a genome-scale metabolic model of Homo sapiens: 670 reactions and 221 genes (part 3 of 4).

reaction | equation | compartment | EC | gene rule | PMID
Na+/Proline-L Symporter | Sodium [extracellular space] + L-Proline [extracellular space] => Sodium [cytosol] + L-Proline [cytosol] | several | - | SLC38A4 or SLC38A1 or SLC38A2 or (SLC6A19 and CLTRN) or (SLC6A19 and ACE2) | 10747860, 10891391, 10930503, 11325958, 11342143, 11414754
Amino Acid-Polyamine-Organocation (Apc) Tcdb:2.A.3.8.1 | L-Methionine [extracellular space] + L-Proline [cytosol] <=> L-Methionine [cytosol] + L-Proline [extracellular space] | several | - | SLC7A5 | 14770309, 14770310
L-Methionine Transport via Diffusion (Extracellular to Cytosol) | L-Methionine [extracellular space] <=> L-Methionine [cytosol] | several | - | SLC43A1 or SLC43A2 | 12930836, 14624363, 15659399
Amino Acid-Polyamine-Organocation (Apc) Tcdb:2.A.3.8.1 | L-Tryptophan [cytosol] + L-Methionine [extracellular space] <=> L-Methionine [cytosol] + L-Tryptophan [extracellular space] | several | - | SLC7A5 | 14770309, 14770310
Amino Acid-Polyamine-Organocation (Apc) Tcdb:2.A.3.8.1 | L-Methionine [extracellular space] + L-Phenylalanine [cytosol] <=> L-Methionine [cytosol] + L-Phenylalanine [extracellular space] | several | - | SLC7A5 | 14770309, 14770310
Amino Acid-Polyamine-Organocation (Apc) Tcdb:2.A.3.8.1 | L-Tyrosine [cytosol] + L-Methionine [extracellular space] <=> L-Methionine [cytosol] + L-Tyrosine [extracellular space] | several | - | SLC7A5 | 14770309, 14770310
Amino Acid-Polyamine-Organocation (Apc) Tcdb:2.A.3.8.1 | L-Methionine [extracellular space] + L-Valine [cytosol] <=> L-Methionine [cytosol] + L-Valine [extracellular space] | several | - | SLC7A5 | 14770309, 14770310
Amino Acid-Polyamine-Organocation (Apc) Tcdb:2.A.3.8.1 | L-Threonine [cytosol] + L-Methionine [extracellular space] <=> L-Threonine [extracellular space] + L-Methionine [cytosol] | several | - | SLC7A5 | 14770309, 14770310
Amino Acid-Polyamine-Organocation (Apc) Tcdb:2.A.3.8.1 | L-Homoserine [cytosol] + L-Methionine [extracellular space] <=> L-Methionine [cytosol] + L-Homoserine [extracellular space] | several | - | SLC7A5 | 14770309, 14770310
L-Homoserine via Sodium Symport | Sodium [extracellular space] + L-Homoserine [extracellular space] => Sodium [cytosol] + L-Homoserine [cytosol] | several | - | SLC7A1 or SLC7A3 or SLC7A2 | 11591158, 11891586, 12049641, 1348489, 14770310, 7534987, 8954799
Amino Acid-Polyamine-Organocation (Apc) Tcdb:2.A.3.8.1 | L-Serine [extracellular space] + L-Homoserine [cytosol] <=> L-Serine [cytosol] + L-Homoserine [extracellular space] | several | - | SLC7A5 | 14770309, 14770310
Amino Acid-Polyamine-Organocation (Apc) Tcdb:2.A.3.8.1 | L-Homoserine [cytosol] + L-Tryptophan [extracellular space] <=> L-Homoserine [extracellular space] + L-Tryptophan [cytosol] | several | - | SLC7A5 | 14770309, 14770310
Amino Acid-Polyamine-Organocation (Apc) Tcdb:2.A.3.8.1 | L-Homoserine [cytosol] + L-Phenylalanine [extracellular space] <=> L-Homoserine [extracellular space] + L-Phenylalanine [cytosol] | several | - | SLC7A5 | 14770309, 14770310
Amino Acid-Polyamine-Organocation (Apc) Tcdb:2.A.3.8.1 | L-Homoserine [cytosol] + L-Tyrosine [extracellular space] <=> L-Homoserine [extracellular space] + L-Tyrosine [cytosol] | several | - | SLC7A5 | 14770309, 14770310
Amino Acid-Polyamine-Organocation (Apc) Tcdb:2.A.3.8.1 | L-Homoserine [cytosol] + L-Leucine [extracellular space] <=> L-Homoserine [extracellular space] + L-Leucine [cytosol] | several | - | SLC7A5 | 14770309, 14770310
Amino Acid-Polyamine-Organocation (Apc) Tcdb:2.A.3.8.1 | L-Homoserine [cytosol] + L-Proline [extracellular space] <=> L-Homoserine [extracellular space] + L-Proline [cytosol] | several | - | SLC7A5 | 14770309, 14770310
Amino Acid-Polyamine-Organocation (Apc) Tcdb:2.A.3.8.1 | L-Homoserine [cytosol] + L-Valine [extracellular space] <=> L-Homoserine [extracellular space] + L-Valine [cytosol] | several | - | SLC7A5 | 14770309, 14770310
Amino Acid-Polyamine-Organocation (Apc) Tcdb:2.A.3.8.1 | L-Threonine [extracellular space] + L-Homoserine [cytosol] <=> L-Threonine [cytosol] + L-Homoserine [extracellular space] | several | - | SLC7A5 | 14770309, 14770310
Amino Acid-Polyamine-Organocation (Apc) Tcdb:2.A.3.8.1 | L-Homoserine [extracellular space] + L-Isoleucine [cytosol] <=> L-Homoserine [cytosol] + L-Isoleucine [extracellular space] | several | - | SLC7A5 | 14770309, 14770310
Amino Acid-Polyamine-Organocation (Apc) Tcdb:2.A.3.8.15 | L-Lysine [extracellular space] + L-Homoserine [cytosol] => L-Lysine [cytosol] + L-Homoserine [extracellular space] | several | - | SLC7A9 | 14770309, 14770310
Y+Lat2 Utilized Transport | Sodium [extracellular space] + L-Homoserine [extracellular space] + L-Phenylalanine [cytosol] => Sodium [cytosol] + L-Homoserine [cytosol] + L-Phenylalanine [extracellular space] | several | - | SLC7A6 | 14770309, 14770310
Amino Acid-Polyamine-Organocation (Apc) Tcdb:2.A.3.8.15 | L-Homoserine [cytosol] + L-Citrulline [extracellular space] => L-Citrulline [cytosol] + L-Homoserine [extracellular space] | several | - | SLC7A9 | 14770309, 14770310
Y+Lat2 Utilized Transport | Sodium [extracellular space] + Ornithine [cytosol] + L-Homoserine [extracellular space] => Sodium [cytosol] + L-Homoserine [cytosol] + Ornithine [extracellular space] | several | - | SLC7A6 | 14770309, 14770310
Major Facilitator (Mfs) Tcdb:2.A.1.44.1 | L-Homoserine [extracellular space] <=> L-Homoserine [cytosol] | several | - | SLC43A1 | 10049700, 10574970, 11389679, 11557028, 11564694, 12824232, 12930836, 14574404, 16288981, 911815
Transport of L-Phenylalanine  via Sodium Symport | Sodium [extracellular space] + L-Phenylalanine [extracellular space] => Sodium [cytosol] + L-Phenylalanine [cytosol] | several | - | (SLC38A2) or (SLC7A3) or (SLC6A14) or (SLC7A2) or (SLC38A1) or (SLC7A1) or (SLC38A4) or ((SLC6A19) and (CLTRN or ACE2)) | 10747860, 10891391, 10930503, 11325958, 11342143, 11414754, 11591158, 11891586, 12049641, 1348489, 14770310, 7534987, 8954799
Transport of L-Phenylalanine  via Diffusion | L-Phenylalanine [extracellular space] <=> L-Phenylalanine [cytosol] | several | - | SLC16A10 or SLC43A2 or SLC43A1 | 11827462, 14624363, 15659399
Amino Acid-Polyamine-Organocation (Apc) Tcdb:2.A.3.8.1 | L-Serine [extracellular space] + L-Phenylalanine [cytosol] <=> L-Serine [cytosol] + L-Phenylalanine [extracellular space] | several | - | SLC7A5 | 14770309, 14770310
Amino Acid-Polyamine-Organocation (Apc) Tcdb:2.A.3.8.1 | L-Phenylalanine [cytosol] + L-Tryptophan [extracellular space] <=> L-Tryptophan [cytosol] + L-Phenylalanine [extracellular space] | several | - | SLC7A5 | 14770309, 14770310
Amino Acid-Polyamine-Organocation (Apc) Tcdb:2.A.3.8.1 | L-Tyrosine [cytosol] + L-Phenylalanine [extracellular space] <=> L-Phenylalanine [cytosol] + L-Tyrosine [extracellular space] | several | - | SLC7A5 | 14770309, 14770310
Amino Acid-Polyamine-Organocation (Apc) Tcdb:2.A.3.8.1 | L-Leucine [cytosol] + L-Phenylalanine [extracellular space] <=> L-Leucine [extracellular space] + L-Phenylalanine [cytosol] | several | - | SLC7A5 | 14770309, 14770310
Amino Acid-Polyamine-Organocation (Apc) Tcdb:2.A.3.8.1 | L-Serine [extracellular space] + L-Leucine [cytosol] <=> L-Serine [cytosol] + L-Leucine [extracellular space] | several | - | SLC7A5 | 14770309, 14770310
Amino Acid-Polyamine-Organocation (Apc) Tcdb:2.A.3.8.1 | L-Leucine [cytosol] + L-Tryptophan [extracellular space] <=> L-Leucine [extracellular space] + L-Tryptophan [cytosol] | several | - | SLC7A5 | 14770309, 14770310
Amino Acid-Polyamine-Organocation (Apc) Tcdb:2.A.3.8.1 | L-Leucine [cytosol] + L-Tyrosine [extracellular space] <=> L-Tyrosine [cytosol] + L-Leucine [extracellular space] | several | - | SLC7A5 | 14770309, 14770310
Amino Acid-Polyamine-Organocation (Apc) Tcdb:2.A.3.8.1 | L-Leucine [extracellular space] + L-Proline [cytosol] <=> L-Leucine [cytosol] + L-Proline [extracellular space] | several | - | SLC7A5 | 14770309, 14770310
Amino Acid-Polyamine-Organocation (Apc) Tcdb:2.A.3.8.1 | L-Leucine [extracellular space] + L-Valine [cytosol] <=> L-Leucine [cytosol] + L-Valine [extracellular space] | several | - | SLC7A5 | 14770309, 14770310
Amino Acid-Polyamine-Organocation (Apc) Tcdb:2.A.3.8.1 | L-Threonine [cytosol] + L-Leucine [extracellular space] <=> L-Threonine [extracellular space] + L-Leucine [cytosol] | several | - | SLC7A5 | 14770309, 14770310
Amino Acid-Polyamine-Organocation (Apc) Tcdb:2.A.3.8.1 | L-Isoleucine [cytosol] + L-Leucine [extracellular space] <=> L-Isoleucine [extracellular space] + L-Leucine [cytosol] | several | - | SLC7A5 | 14770309, 14770310
Transport of L-Isoleucine  via Diffusion | L-Isoleucine [extracellular space] <=> L-Isoleucine [cytosol] | several | - | SLC43A1 or SLC43A2 | 12930836, 14624363, 15659399
Amino Acid-Polyamine-Organocation (Apc) Tcdb:2.A.3.8.1 | L-Serine [extracellular space] + L-Isoleucine [cytosol] <=> L-Serine [cytosol] + L-Isoleucine [extracellular space] | several | - | SLC7A5 | 14770309, 14770310
Amino Acid-Polyamine-Organocation (Apc) Tcdb:2.A.3.8.1 | L-Isoleucine [cytosol] + L-Methionine [extracellular space] <=> L-Methionine [cytosol] + L-Isoleucine [extracellular space] | several | - | SLC7A5 | 14770309, 14770310
Amino Acid-Polyamine-Organocation (Apc) Tcdb:2.A.3.8.1 | L-Isoleucine [cytosol] + L-Tryptophan [extracellular space] <=> L-Isoleucine [extracellular space] + L-Tryptophan [cytosol] | several | - | SLC7A5 | 14770309, 14770310
Amino Acid-Polyamine-Organocation (Apc) Tcdb:2.A.3.8.1 | L-Isoleucine [cytosol] + L-Phenylalanine [extracellular space] <=> L-Isoleucine [extracellular space] + L-Phenylalanine [cytosol] | several | - | SLC7A5 | 14770309, 14770310
Amino Acid-Polyamine-Organocation (Apc) Tcdb:2.A.3.8.1 | L-Isoleucine [cytosol] + L-Tyrosine [extracellular space] <=> L-Tyrosine [cytosol] + L-Isoleucine [extracellular space] | several | - | SLC7A5 | 14770309, 14770310
Amino Acid-Polyamine-Organocation (Apc) Tcdb:2.A.3.8.1 | L-Isoleucine [cytosol] + L-Proline [extracellular space] <=> L-Isoleucine [extracellular space] + L-Proline [cytosol] | several | - | SLC7A5 | 14770309, 14770310
Amino Acid-Polyamine-Organocation (Apc) Tcdb:2.A.3.8.1 | L-Isoleucine [cytosol] + L-Valine [extracellular space] <=> L-Isoleucine [extracellular space] + L-Valine [cytosol] | several | - | SLC7A5 | 14770309, 14770310
Amino Acid-Polyamine-Organocation (Apc) Tcdb:2.A.3.8.1 | L-Threonine [extracellular space] + L-Isoleucine [cytosol] <=> L-Threonine [cytosol] + L-Isoleucine [extracellular space] | several | - | SLC7A5 | 14770309, 14770310
Y+Lat2 Utilized Transport | Sodium [extracellular space] + Ornithine [cytosol] + L-Isoleucine [extracellular space] => Sodium [cytosol] + L-Isoleucine [cytosol] + Ornithine [extracellular space] | several | - | SLC7A6 | 14770309, 14770310
Y+Lat2 Utilized Transport | Sodium [extracellular space] + L-Isoleucine [cytosol] + L-Tyrosine [extracellular space] => Sodium [cytosol] + L-Tyrosine [cytosol] + L-Isoleucine [extracellular space] | several | - | SLC7A6 | 14770309, 14770310
L-Tyrosine Transport | L-Tyrosine [extracellular space] <=> L-Tyrosine [cytosol] | several | - | SLC16A10 | 11827462
Amino Acid-Polyamine-Organocation (Apc) Tcdb:2.A.3.8.1 | L-Serine [extracellular space] + L-Tyrosine [cytosol] <=> L-Serine [cytosol] + L-Tyrosine [extracellular space] | several | - | SLC7A5 | 14770309, 14770310
Amino Acid-Polyamine-Organocation (Apc) Tcdb:2.A.3.8.1 | L-Serine [extracellular space] + L-Tryptophan [cytosol] <=> L-Serine [cytosol] + L-Tryptophan [extracellular space] | several | - | SLC7A5 | 14770309, 14770310
Amino Acid-Polyamine-Organocation (Apc) Tcdb:2.A.3.8.1 | L-Serine [extracellular space] + L-Valine [cytosol] <=> L-Serine [cytosol] + L-Valine [extracellular space] | several | - | SLC7A5 | 14770309, 14770310
Amino Acid-Polyamine-Organocation (Apc) Tcdb:2.A.3.8.1 | L-Serine [extracellular space] + L-Threonine [cytosol] <=> L-Serine [cytosol] + L-Threonine [extracellular space] | several | - | SLC7A5 | 14770309, 14770310
Amino Acid-Polyamine-Organocation (Apc) Tcdb:2.A.3.8.15 | L-Serine [cytosol] + L-Lysine [extracellular space] => L-Serine [extracellular space] + L-Lysine [cytosol] | several | - | SLC7A9 | 14770309, 14770310
Major Facilitator (Mfs) Tcdb:2.A.18.8.1 | Proton [extracellular space] + L-Serine [extracellular space] => Proton [cytosol] + L-Serine [cytosol] | several | - | SLC36A1 | 12748860
Amino Acid-Polyamine-Organocation (Apc) Tcdb:2.A.3.8.15 | L-Serine [cytosol] + L-Histidine [extracellular space] => L-Serine [extracellular space] + L-Histidine [cytosol] | several | - | SLC7A9 | 14770309, 14770310
Major Facilitator (Mfs) Tcdb:2.A.1.44.1 | L-Serine [extracellular space] <=> L-Serine [cytosol] | several | - | SLC43A1 | 10049700, 10574970, 11389679, 11557028, 11564694, 12824232, 12930836, 14574404, 16288981, 911815
L-Threonine via Sodium Symport | Sodium [extracellular space] + L-Threonine [extracellular space] => Sodium [cytosol] + L-Threonine [cytosol] | several | - | SLC6A14 or SLC38A1 or SLC38A2 or (SLC6A19 and CLTRN) or (SLC6A19 and ACE2) | 10747860, 10891391, 10930503, 11325958
Amino Acid-Polyamine-Organocation (Apc) Tcdb:2.A.3.8.1 | L-Threonine [cytosol] + L-Tryptophan [extracellular space] <=> L-Threonine [extracellular space] + L-Tryptophan [cytosol] | several | - | SLC7A5 | 14770309, 14770310
Amino Acid-Polyamine-Organocation (Apc) Tcdb:2.A.3.8.1 | L-Threonine [cytosol] + L-Phenylalanine [extracellular space] <=> L-Threonine [extracellular space] + L-Phenylalanine [cytosol] | several | - | SLC7A5 | 14770309, 14770310
Amino Acid-Polyamine-Organocation (Apc) Tcdb:2.A.3.8.1 | L-Phenylalanine [extracellular space] + L-Proline [cytosol] <=> L-Phenylalanine [cytosol] + L-Proline [extracellular space] | several | - | SLC7A5 | 14770309, 14770310
Amino Acid-Polyamine-Organocation (Apc) Tcdb:2.A.3.8.1 | L-Phenylalanine [extracellular space] + L-Valine [cytosol] <=> L-Phenylalanine [cytosol] + L-Valine [extracellular space] | several | - | SLC7A5 | 14770309, 14770310
Transport of L-Kynurenine | L-Phenylalanine [cytosol] + L-Kynurenine [extracellular space] <=> L-Kynurenine [cytosol] + L-Phenylalanine [extracellular space] | several | - | SLC7A8 | -
Transport of L-Kynurenine | L-Kynurenine [extracellular space] <=> L-Kynurenine [cytosol] | several | - | SLC43A1 or SLC43A2 | -
Transport of L-Kynurenine | L-Leucine [cytosol] + L-Kynurenine [extracellular space] <=> L-Kynurenine [cytosol] + L-Leucine [extracellular space] | several | - | SLC43A1 | -
Amino Acid-Polyamine-Organocation (Apc) Tcdb:2.A.3.8.1 | L-Tryptophan [extracellular space] + L-Valine [cytosol] <=> L-Tryptophan [cytosol] + L-Valine [extracellular space] | several | - | SLC7A5 | 14770309, 14770310
Amino Acid-Polyamine-Organocation (Apc) Tcdb:2.A.3.8.1 | L-Tyrosine [cytosol] + L-Tryptophan [extracellular space] <=> L-Tryptophan [cytosol] + L-Tyrosine [extracellular space] | several | - | SLC7A5 | 14770309, 14770310
Amino Acid-Polyamine-Organocation (Apc) Tcdb:2.A.3.8.1 | L-Proline [cytosol] + L-Tryptophan [extracellular space] <=> L-Tryptophan [cytosol] + L-Proline [extracellular space] | several | - | SLC7A5 | 14770309, 14770310
Amino Acid-Polyamine-Organocation (Apc) Tcdb:2.A.3.8.1 | L-Proline [cytosol] + L-Tyrosine [extracellular space] <=> L-Tyrosine [cytosol] + L-Proline [extracellular space] | several | - | SLC7A5 | 14770309, 14770310
Amino Acid-Polyamine-Organocation (Apc) Tcdb:2.A.3.8.1 | L-Proline [extracellular space] + L-Valine [cytosol] <=> L-Proline [cytosol] + L-Valine [extracellular space] | several | - | SLC7A5 | 14770309, 14770310
Amino Acid-Polyamine-Organocation (Apc) Tcdb:2.A.3.8.1 | L-Threonine [cytosol] + L-Proline [extracellular space] <=> L-Threonine [extracellular space] + L-Proline [cytosol] | several | - | SLC7A5 | 14770309, 14770310
Aspartate Intake by System Asct-1 Transporter | Sodium [extracellular space] + L-Aspartate [extracellular space] + L-Proline [cytosol] => Sodium [cytosol] + L-Aspartate [cytosol] + L-Proline [extracellular space] | several | - | SLC1A4 | 14502423, 11824937
Y+Lat2 Utilized Transport | Sodium [extracellular space] + L-Proline [extracellular space] + L-Valine [cytosol] => Sodium [cytosol] + L-Proline [cytosol] + L-Valine [extracellular space] | several | - | SLC7A6 | 14770309, 14770310
Glutamate Intake by System Asct-1 Transporter | Sodium [extracellular space] + L-Glutamate [extracellular space] + L-Proline [cytosol] => Sodium [cytosol] + L-Glutamate [cytosol] + L-Proline [extracellular space] | several | - | SLC1A4 | 14502423, 11824937
L-Cystine/L-Glutamate Exchanger | L-Glutamate [cytosol] + L-Cystine [extracellular space] => L-Cystine [cytosol] + L-Glutamate [extracellular space] | several | - | SLC7A11 and SLC3A2 | 14770310
Glutamate Transport via Na, H Symport And K Antiport | Proton [extracellular space] + 3 Sodium [extracellular space] + Potassium [cytosol] + L-Glutamate [extracellular space] => Proton [cytosol] + 3 Sodium [cytosol] + L-Glutamate [cytosol] + Potassium [extracellular space] | several | - | SLC1A6 or SLC1A1 or SLC1A3 or SLC1A2 or SLC1A7 | 14530974
Na+/K+ Exchanging ATPase | Water [cytosol] + Adenosine Triphosphate [cytosol] + Sodium [cytosol] + Potassium [extracellular space] => Proton [cytosol] + Adenosine Diphosphate [cytosol] + Orthophosphate [cytosol] + Sodium [extracellular space] + Potassium [cytosol] | several | 3.6.3.9 | (ATP1B1 and ATP1A3) or (ATP1A2 and ATP1B4) or (ATP1B3 and ATP1A1) or (ATP1B1 and ATP1A4) or (ATP1B2 and ATP1A3) or (ATP1B2 and ATP1A1) or (ATP1B2 and ATP1A2) or (ATP1B1 and ATP1A1) or (ATP1B4 and ATP1A1) or (ATP1A4 and ATP1B4) or (ATP1B1 and ATP1A2) | 10456317, 8833915, 9159180
D-Aspartate Transport via Na, H Symport And K Antiport | Proton [extracellular space] + 3 Sodium [extracellular space] + D-Aspartate [extracellular space] + Potassium [cytosol] => Proton [cytosol] + 3 Sodium [cytosol] + D-Aspartate [cytosol] + Potassium [extracellular space] | several | - | SLC1A6 or SLC1A1 or SLC1A3 or SLC1A2 or SLC1A7 | 14530974
D-Aspartate Transport, Extracellular | D-Aspartate [cytosol] <=> D-Aspartate [extracellular space] | several | - | - | -
Na+/Ca2+-K+ Antiport | 4 Sodium [cytosol] + Potassium [extracellular space] + Calcium [extracellular space] <=> 4 Sodium [extracellular space] + Potassium [cytosol] + Calcium [cytosol] | several | - | SLC24A4 or SLC24A3 or SLC24A1 or SLC24A4 or SLC24A2 or SLC24A4 | 10484410, 10662833, 11294880, 12379639, 14770312, 9478004
Ca ATPase | Water [cytosol] + Adenosine Triphosphate [cytosol] + Calcium [cytosol] => Adenosine Diphosphate [cytosol] + Orthophosphate [cytosol] + Proton [extracellular space] + Calcium [extracellular space] | several | 3.6.3.6 | ATP2B3 or ATP2B2 or ATP2B1 or ATP2B4 | 7876199, 8396145
Calcium / Sodium Antiporter (1:3), Reversible | 3 Sodium [extracellular space] + Calcium [cytosol] <=> 3 Sodium [cytosol] + Calcium [extracellular space] | several | 3.6.3.6 | SLC8A3 or SLC8A3 or SLC8A3 or SLC8A1 or SLC8A3 or SLC8A3 or SLC8A2 or SLC8A3 | 12406570, 2484986
Na+/Ca2+-NH4+ Antiport | 4 Sodium [cytosol] + Ammonium [extracellular space] + Calcium [extracellular space] <=> Ammonium [cytosol] + 4 Sodium [extracellular space] + Calcium [cytosol] | several | - | SLC24A1 or SLC24A2 | 10484410, 10662833, 11294880, 12379639, 14770312, 9478004
Calcium (Ca+2) Transport via Diffusion (Extracellular to Cytosol) | Calcium [extracellular space] <=> Calcium [cytosol] | several | 3.6.3.8 | - | 21749716
L-Aspartate Transport via Na, H Symport And K Antiport | Proton [extracellular space] + 3 Sodium [extracellular space] + Potassium [cytosol] + L-Aspartate [extracellular space] => Proton [cytosol] + 3 Sodium [cytosol] + L-Aspartate [cytosol] + Potassium [extracellular space] | several | - | SLC1A6 or SLC1A1 or SLC1A3 or SLC1A2 or SLC1A7 | 14530974
Transport of Potassium | Potassium [cytosol] => Potassium [extracellular space] | several | - | (KCNJ8 and ABCC8) or (KCNJ8 and ABCC9) or (KCNJ11 and ABCC8) or (KCNJ11 and ABCC9) | 8584017
Transport of Proline via Pat4 | L-Proline [extracellular space] <=> L-Proline [cytosol] | several | - | SLC36A4 | -
L-Proline Reversible Transport via Proton Symport | Proton [extracellular space] + L-Proline [extracellular space] <=> Proton [cytosol] + L-Proline [cytosol] | several | - | SLC36A2 or SLC36A1 | 11390972, 11959859
Amino Acid-Polyamine-Organocation (Apc) Tcdb:2.A.3.8.1 | L-Tyrosine [extracellular space] + L-Valine [cytosol] <=> L-Tyrosine [cytosol] + L-Valine [extracellular space] | several | - | SLC7A5 | 14770309, 14770310
Amino Acid-Polyamine-Organocation (Apc) Tcdb:2.A.3.8.1 | L-Threonine [cytosol] + L-Tyrosine [extracellular space] <=> L-Threonine [extracellular space] + L-Tyrosine [cytosol] | several | - | SLC7A5 | 14770309, 14770310
Amino Acid-Polyamine-Organocation (Apc) Tcdb:2.A.3.8.1 | L-Threonine [cytosol] + L-Valine [extracellular space] <=> L-Threonine [extracellular space] + L-Valine [cytosol] | several | - | SLC7A5 | 14770309, 14770310
Major Facilitator (Mfs) Tcdb:2.A.1.44.1 | L-Threonine [extracellular space] <=> L-Threonine [cytosol] | several | - | SLC43A1 | 10049700, 10574970, 11389679, 11557028, 11564694, 12824232, 12930836, 14574404, 16288981, 911815
Amino Acid-Polyamine-Organocation (Apc) Tcdb:2.A.3.8.15 | L-Tyrosine [cytosol] + L-Citrulline [extracellular space] => L-Citrulline [cytosol] + L-Tyrosine [extracellular space] | several | - | SLC7A9 | 14770309, 14770310
Amino Acid-Polyamine-Organocation (Apc) Tcdb:2.A.3.8.15 | L-Lysine [extracellular space] + L-Tryptophan [cytosol] => L-Lysine [cytosol] + L-Tryptophan [extracellular space] | several | - | SLC7A9 | 14770309, 14770310
L-Tryptophan Transport | L-Tryptophan [extracellular space] <=> L-Tryptophan [cytosol] | several | - | SLC36A4 or SLC16A10 | 11827462
Amino Acid-Polyamine-Organocation (Apc) Tcdb:2.A.3.8.15 | L-Isoleucine [cytosol] + L-Citrulline [extracellular space] => L-Citrulline [cytosol] + L-Isoleucine [extracellular space] | several | - | SLC7A9 | 14770309, 14770310
Hydrolysis of Leucylleucine | Water + Leucylleucine <=> 2 L-Leucine | cytosol | 3.4.13 | LAP3 | 1908238, 1931152
L-Methionine Transport in via Sodium Symport | Sodium [extracellular space] + L-Methionine [extracellular space] => Sodium [cytosol] + L-Methionine [cytosol] | several | - | SLC38A1 or SLC6A14 or SLC38A2 or SLC22A5 or (SLC6A19 and CLTRN) or (SLC6A19 and ACE2) | 10747860, 10891391, 10930503, 11325958
Transport of L-Glutamine  via Sodium Symport, Reversible | Sodium [extracellular space] + L-Glutamine [extracellular space] => Sodium [cytosol] + L-Glutamine [cytosol] | several | - | SLC38A1 or SLC6A14 or SLC38A2 or SLC38A4 or (SLC6A19 and CLTRN) or (SLC6A19 and ACE2) | 10747860, 10891391, 10930503, 11325958, 11342143, 11414754
HMR 9604 | 3 Sodium [extracellular space] + 4-Aminobutanoate [extracellular space] + 2 Chloride [extracellular space] => 3 Sodium [cytosol] + 4-Aminobutanoate [cytosol] + 2 Chloride [cytosol] | several | - | SLC6A12 | -
HMR 9613 | 2 Sodium [extracellular space] + 4-Aminobutanoate [extracellular space] + Chloride [extracellular space] => 2 Sodium [cytosol] + 4-Aminobutanoate [cytosol] + Chloride [cytosol] | several | - | SLC6A13 or SLC6A11 or SLC6A1 | -
Adenine Reversible Transport, Cytosol | Adenine [extracellular space] <=> Adenine [cytosol] | several | - | SLC29A2 | 12006583, 12838422
Adenosine Faciliated Transport in Cytosol | Adenosine [extracellular space] <=> Adenosine [cytosol] | several | - | SLC29A2 or SLC29A1 | 10722669, 12838422
Adenosine Transport Cnt3 | Proton [extracellular space] + Adenosine [extracellular space] <=> Proton [cytosol] + Adenosine [cytosol] | several | - | SLC28A3 or SLC29A4 | -
L-Ascorbate Transport via Facilitated Diffusion | L-Ascorbate [extracellular space] <=> L-Ascorbate [cytosol] | several | - | - | 15705056, 3715892
L-Ascorbate Transport via Proton Symport | Sodium [extracellular space] + L-Ascorbate [extracellular space] <=> Sodium [cytosol] + L-Ascorbate [cytosol] | several | - | SLC23A2 or SLC23A1 or SLC23A2 or SLC23A1 | 10471399, 10556483, 10556521, 10631088, 15705056
Cys-Gly Transport in via Proton Symport | 2 Proton [extracellular space] + L-Cysteinylglycine [extracellular space] => 2 Proton [cytosol] + L-Cysteinylglycine [cytosol] | several | - | SLC15A2 | 12905028
Choline Uniport | Choline [extracellular space] <=> Choline [cytosol] | several | - | SLC22A2 or SLC22A5 or SLC22A2 | 12883891
Citrate Transport via Sodium Symport | 2 Sodium [extracellular space] + Citrate [extracellular space] <=> 2 Sodium [cytosol] + Citrate [cytosol] | several | - | SLC13A2 | 8946005, 8967342
Active Transport | Proton [extracellular space] + Citrate [extracellular space] <=> Proton [cytosol] + Citrate [cytosol] | several | - | - | 10049700, 10574970, 11389679, 11557028, 11564694, 12824232, 12930836, 14574404, 16288981, 911815
Transporter of Carbon Monoxide via Diffusion | Carbon Monoxide [cytosol] <=> Carbon Monoxide [extracellular space] | several | - | - | -
Crmp Hs Transport | Ceramide 1-Phosphate [cytosol] <=> Ceramide 1-Phosphate [extracellular space] | several | - | - | 15585321
Diacylglycerol Transport | Diglyceride [extracellular space] <=> Diglyceride [cytosol] | several | - | - | -
Transport of Dopamine 3-0-Sulfate (Diffusion) | Dopamine 3-O-Sulfate [cytosol] => Dopamine 3-O-Sulfate [extracellular space] | several | - | - | -
Transport of D-Fructose via Uniport | D-Fructose [extracellular space] <=> D-Fructose [cytosol] | several | - | SLC2A8 or SLC2A2 or SLC2A7 or SLC2A5 or SLC2A11 | 10821868, 10860996, 11583593, 11780753, 11882499, 12135767, 12750891, 15033637, 1634504, 1695905, 1701966, 2182619, 3399500, 8419132, 9770484
D-Fructose Transport via Sodium Symport | Sodium [extracellular space] + D-Fructose [extracellular space] <=> Sodium [cytosol] + D-Fructose [cytosol] | several | - | SLC5A10 or SLC5A9 | 12748858, 15607332
Galactose Transport (Uniport) | D-Galactose [extracellular space] <=> D-Galactose [cytosol] | several | - | SLC2A8 or SLC2A1 or SLC2A3 or SLC2A2 or SLC2A10 | 10421229, 10821868, 10860996, 11247674, 11592815, 11882499, 12135767, 12750891, 1701966, 2182619, 3103217, 3170580, 3399500, 3839598, 7926364, 8504756, 9230074, 9770484
Galactose Transport via Sodium Symport | Sodium [extracellular space] + D-Galactose [extracellular space] <=> Sodium [cytosol] + D-Galactose [cytosol] | several | - | SLC5A2 or SLC5A9 or SLC5A10 | 12748858, 15607332
Glucose Transport (Uniport) | D-Glucose [extracellular space] <=> D-Glucose [cytosol] | several | - | SLC2A11 or SLC2A4 or SLC2A9 or SLC2A12 or SLC2A1 or SLC2A6 or SLC2A8 or SLC2A2 or SLC2A7 or SLC2A9 or SLC2A14 or SLC2A3 or SLC2A10 | 10421229, 10821868, 10860667, 10860996, 10970791, 11247674, 11583593, 11592815, 11780753, 11832379, 11882499, 12135767, 12483288, 12504846, 12750891, 12914765, 14739288, 15033637, 1701966, 2182619, 2656669, 3103217, 3170580, 3399500, 3839598, 7926364, 8504756, 9230074, 9770484
Glucose Transport via Sodium Symport | Sodium [extracellular space] + D-Glucose [extracellular space] <=> Sodium [cytosol] + D-Glucose [cytosol] | several | - | SLC5A11 or SLC5A3 or SLC5A2 or SLC5A10 or SLC5A12 or SLC5A9 | 11133510, 12436245, 12748858, 1372904, 1415574, 15546855, 7537337, 7789985, 8282810
Betaine Transport (Sodium Symport) (2:1) | 2 Sodium [extracellular space] + Glycine Betaine [extracellular space] <=> 2 Sodium [cytosol] + Glycine Betaine [cytosol] | several | - | SLC6A12 | 12719981
Secretion of L-Glycerate | (S)-Glycerate [cytosol] => (S)-Glycerate [extracellular space] | several | - | - | 9604805
Guanosine Faciliated Transport in Cytosol | Guanosine [extracellular space] <=> Guanosine [cytosol] | several | - | SLC29A2 or SLC29A1 | 10722669, 12838422
Hydrogen Peroxide Transport via Diffusion | Hydrogen Peroxide [extracellular space] <=> Hydrogen Peroxide [cytosol] | several | - | - | 2989289
Transport of Inosine (Diffusion) | Inosine [extracellular space] <=> Inosine [cytosol] | several | - | SLC29A2 or SLC29A1 | 10722669, 12838422
Transport of Inositol via Proton Symport | Proton [extracellular space] + Myo-Inositol [extracellular space] <=> Proton [cytosol] + Myo-Inositol [cytosol] | several | - | SLC2A13 | 11500374, 12750891
Transport of Inositol via Sodium Symport | Sodium [extracellular space] + Myo-Inositol [extracellular space] <=> Sodium [cytosol] + Myo-Inositol [cytosol] | several | - | SLC5A3 | 12748858, 1372904, 15546855, 7537337, 7789985
Inositol Transport via Sodium Symport | 2 Sodium [extracellular space] + Myo-Inositol [extracellular space] <=> 2 Sodium [cytosol] + Myo-Inositol [cytosol] | several | - | SLC5A11 | 12039040, 12133831
Monoacylglycerol 2 Transport | Monoacylglycerol 2 [extracellular space] <=> Monoacylglycerol 2 [cytosol] | several | - | - | 10344773
Mannose Transport (Uniport) | D-Mannose [extracellular space] <=> D-Mannose [cytosol] | several | - | SLC2A1 or SLC2A3 or SLC2A2 | 11882499, 12135767, 12750891, 1701966, 2182619, 3103217, 3399500, 3839598, 7926364, 9770484
D-Mannose Transport via Sodium Symport | Sodium [extracellular space] + D-Mannose [extracellular space] <=> Sodium [cytosol] + D-Mannose [cytosol] | several | - | SLC5A10 or SLC5A9 | 12748858, 15607332
3-Mercaptolactate-Cysteine Disulfide Transport, Extracellular | 3-Mercaptolactate-Cysteine Disulfide [cytosol] => 3-Mercaptolactate-Cysteine Disulfide [extracellular space] | several | - | - | 6945862
Sodium/Ammonium Proton Antiporter | Sodium [cytosol] + Ammonium [extracellular space] <=> Ammonium [cytosol] + Sodium [extracellular space] | several | - | SLC9A1 or SLC9A3 or SLC9A2 | 10444453, 12845533, 2536298, 2581505, 7631746, 8199403, 8595899
Transport of Nitric Oxide (Diffusion) | Nitric Oxide [extracellular space] <=> Nitric Oxide [cytosol] | several | - | - | -
Transport of peroxide Anion via Diffusion, Extracellular | Superoxide [cytosol] <=> Superoxide [extracellular space] | several | - | - | 12939409
Octanoate Transport via Diffusion | Octanoate (N-C8:0) [extracellular space] <=> Octanoate (N-C8:0) [cytosol] | several | - | - | -
Phosphatidylethanolamine Flippase | Water [cytosol] + Adenosine Triphosphate [cytosol] + Phosphatidylethanolamine [extracellular space] => Proton [cytosol] + Adenosine Diphosphate [cytosol] + Orthophosphate [cytosol] + Phosphatidylethanolamine [cytosol] | several | 3.6.3.1 | ATP8A1 or ATP10A or ABCB4 | 10198212, 10856717, 11353404
Phosphatidylethanolamine Transport | Phosphatidylethanolamine [extracellular space] <=> Phosphatidylethanolamine [cytosol] | several | - | - | 11591435, 12814641, 15599942, 1679347, 7487879, 8188243
Rtotal2 Transport | R Total 2 Position [extracellular space] <=> R Total 2 Position [cytosol] | several | - | - | 14598172
Transport of Sarcosine | Sarcosine [extracellular space] => Sarcosine [cytosol] | several | - | - | 5096515
Sphingosine-1-Phosphate Transport | Sphingosine 1-Phosphate [cytosol] <=> Sphingosine 1-Phosphate [extracellular space] | several | - | - | 10751414
Succinate Transport via Sodium Symport | 2 Sodium [extracellular space] + Succinate [extracellular space] <=> 2 Sodium [cytosol] + Succinate [cytosol] | several | - | SLC13A2 | 8946005, 8967342
Tetrahydrofolate Transport via Anion Antiport | Water [cytosol] + 5,6,7,8-Tetrahydrofolate [extracellular space] <=> Water [extracellular space] + 5,6,7,8-Tetrahydrofolate [cytosol] | several | - | SLC19A1 or SLC19A1 | 11375437, 14770311
Thymd Transport | Thymidine [extracellular space] => Thymidine [cytosol] | several | - | SLC29A2 or SLC29A1 | 10722669, 12838422, 9693094
Thymine Reversible Transport via Faciliated Diffusion | Thymine [extracellular space] <=> Thymine [cytosol] | several | - | SLC29A2 | 12006583, 12838422
Uracil Transport via Faciliated Diffusion | Uracil [extracellular space] <=> Uracil [cytosol] | several | - | SLC29A2 | 12006583, 12838422
Uridine Faciliated Transport in Cytosol | Uridine [extracellular space] <=> Uridine [cytosol] | several | - | SLC29A2 or SLC29A1 | 10722669, 12838422
Cholesterol Ester Transporter | Cholesterol Ester [extracellular space] <=> Cholesterol Ester [cytosol] | several | - | - | 12840657
24 Trihydroxy Cholesterol Transport | (24S)-7Alpha,24-Dihydroxycholesterol [cytosol] <=> (24S)-7Alpha,24-Dihydroxycholesterol [extracellular space] | several | - | - | -
27 Trihydroxy Cholesterol Transport | 7Alpha,27-Dihydroxycholesterol [cytosol] <=> 7Alpha,27-Dihydroxycholesterol [extracellular space] | several | - | - | -
Facilitated Diffusion | Uridine-5'-TrIphosphate [cytosol] <=> Uridine-5'-TrIphosphate [extracellular space] | several | - | - | 179827, 9305892
ATP Exporter (ATP-E) Tcdb:9.A.6.1.1 | Adenosine Triphosphate [cytosol] <=> Adenosine Triphosphate [extracellular space] | several | - | - | 10913128, 11147574, 11557556, 12269403, 14613890, 15210701, 15958381, 17124168, 179827, 18697206, 3031070, 3244197, 9305892
Facilitated Diffusion | Orthophosphate [cytosol] => Orthophosphate [extracellular space] | several | - | - | 10938543, 11493685, 12713833, 12747791, 14640555, 17259996, 17504134, 17826101, 7011879, 7672338
Utilized Transport | Reduced Glutathione [cytosol] => Reduced Glutathione [extracellular space] | several | - | - | 15845416
Utilized Transport | Bilirubin [extracellular space] => Bilirubin [cytosol] | several | - | - | 11023036, 12739169, 12856180, 12883891, 1554704, 18021224, 4553030, 793184, 8725559, 8781017
ATP-Binding Cassette (ABC) Tcdb:3.A.1.211.1 | Water [cytosol] + Adenosine Triphosphate [cytosol] + Linoleate [cytosol] => Proton [cytosol] + Adenosine Diphosphate [cytosol] + Orthophosphate [cytosol] + Linoleate [extracellular space] | several | 1.3.3.6 | ABCA1 | 16858612
Uptake of Linoleic Acid | Adenosine Triphosphate [cytosol] + Coenzyme A [cytosol] + Linoleate [extracellular space] => Adenosine Monophosphate [cytosol] + Diphosphate [cytosol] + Linoleic Coenzyme A [cytosol] | several | - | SLC27A4 | 10518211, 20086080, 12856180
Nucleobase:Cation Symporter-2 (Ncs2) Tcdb:2.A.40.6.1 | 2 Sodium [extracellular space] + L-Ascorbate [extracellular space] => 2 Sodium [cytosol] + L-Ascorbate [cytosol] | several | - | SLC23A1 | 12845532
Phosphate Transport In/Out via Na+ Symporter | 1.5 Sodium [extracellular space] + Orthophosphate [extracellular space] <=> Orthophosphate [cytosol] + 1.5 Sodium [cytosol] | several | - | SLC20A1 or SLC20A2 | 12759754
Transport of L-Ascorbate by Svct1 Or Svct2 Transporter | Water [cytosol] + Adenosine Triphosphate [cytosol] + 2 Sodium [extracellular space] + L-Ascorbate [extracellular space] => Proton [cytosol] + Adenosine Diphosphate [cytosol] + Orthophosphate [cytosol] + 2 Sodium [cytosol] + L-Ascorbate [cytosol] | several | - | SLC23A1 or SLC23A2 | 18094143, 11396616, 17222174
Transport of Nicotinate | Proton [extracellular space] + Nicotinate [extracellular space] => Proton [cytosol] + Nicotinate [cytosol] | several | - | SLC22A13 | 18411268, 15728713, 21749321
Nicotinate Transport by Smct1 | Sodium [extracellular space] + Nicotinate [extracellular space] <=> Sodium [cytosol] + Nicotinate [cytosol] | several | - | SLC5A8 | -
Transport of Phosphatidylcholine | Phosphatidylcholine [cytosol] => Phosphatidylcholine [extracellular space] | several | - | - | -
Hydrolysis of Cholesterol Ester by Cholesterol Esterase | Water + Cholesterol Ester => Proton + Cholesterol + R Total | extracellular space | 3.1.1.13 | LIPA | -
Rtotal Transport | R Total [extracellular space] <=> R Total [cytosol] | several | - | - | 14598172
Uptake of Rtotal | Adenosine Triphosphate [cytosol] + Coenzyme A [cytosol] + R Total [extracellular space] => Adenosine Monophosphate [cytosol] + Diphosphate [cytosol] + R Total Coenzyme A [cytosol] | several | - | SLC27A4 | 10518211, 20086080, 12856180
Vesicular Transport | Cholesterol [extracellular space] <=> Cholesterol [cytosol] | several | - | - | 10772724, 12856181

Subsystem: Transport, extracellular